Path2Models BMID000000141604: Steroid hormone biosynthesis
Organism: Salinispora tropica (strain ATCC BAA-916 / DSM 44818 / CNB-440)
4 reactions and 2 genes.
The model assigns no subsystems; reactions are grouped by the KEGG pathway of their KEGG reaction, so a group may be only a fragment of its pathway. Arrows are two-way because the pipeline did not curate directions.

reaction | equation | compartment | EC | gene rule | PMID
MNXR5923_i: Pregnanediol:NAD+ oxidoreductase | H(+) + NADH(2-) + 3beta-hydroxy-5beta-pregnan-20-one ⇌ Pregnanediol + NAD(+) | intracellular | 1.1.1.53 | STROP_RS13235 [Strop_2631] | -
MNXR3037_i: Pregnenolone:NAD+ 3-oxidoreductase | H(+) + NADH(2-) + progesterone ⇌ pregnenolone + NAD(+) | intracellular | 1.1.1.145, 1.1.1.51, 5.3.3.1 | MetaCyc_GI49_1161_MONOMER | -
MNXR3030_i: Testosterone:NADP+ 17-oxidoreductase | H(+) + androstenedione + NADPH ⇌ testosterone + NADP(+) | intracellular | 1.1.1.239, 1.1.1.51, 1.1.1.62, 1.1.1.63, 1.1.1.64 | MetaCyc_GI49_1161_MONOMER | -
MNXR5672_i: Androsterone:NADP+ oxidoreductase | H(+) + 5alpha-androstane-3,17-dione + NADPH ⇌ NADP(+) + androsterone | intracellular | 1.1.1.209, 1.1.1.213, 1.1.1.50 | - | -